# Fluorobenzoate degradation - Agarivorans sp. B2Z047
KEGG pathway agq00364
Organism: Agarivorans sp. B2Z047 (Prokaryotes > Bacteria > other Gammaproteobacteria > Agarivorans)
Derived from the reference map by orthology, which does not show that the pathway is active here.
Class: Metabolism > Xenobiotics biodegradation and metabolism

## Reactions
- 5-Fluoromuconolactone => 2-Maleylacetate. 5-Fluoromuconolactone + H2O <=> 2-Maleylacetate + Hydrofluoric acid (R08120, EC 3.1.1.45). Catalysed by carboxymethylenebutenolidase: LQZ07_14890.
- 4-Fluoromuconolactone => 2-Maleylacetate. 4-Fluoromuconolactone + H2O <=> 2-Maleylacetate + Hydrofluoric acid (R08121, EC 3.1.1.45). Catalysed by carboxymethylenebutenolidase: LQZ07_14890.
